One subsystem of AGORA2 Enterococcus faecalis S613, a genome-scale metabolic model of Enterococcus faecalis S613, version 2.01: 8 reactions and 13 genes.

1. N2-(D-1-carboxylethyl)-L-lysine:NADP+ oxidoreductase (L-lysine-forming)
   H2O + Lysopine + NADP+ ⇌ H+ + L-lysine + NADPH + Pyruvate  (cytosol)
   Genes: HMPREF9376_RS13710 or HMPREF9376_RS07325 or WP_002362189.1 or WP_002368192.1

2. lysine decarboxylase, EC 4.1.1.18
   H+ + L-lysine → 1,5-Diaminopentane + CO2  (cytosol)

3. 4-hydroxy-tetrahydrodipicolinate synthase
   L-Aspartate 4-semialdehyde + Pyruvate ⇌ 4-hydroxy-tetrahydrodipicolinate + H2O + H+  (cytosol)
   Genes: 699185.3.827.peg or 699185.3.950.peg

4. 4-hydroxy-tetrahydrodipicolinate reductase
   4-hydroxy-tetrahydrodipicolinate + H+ + NADH ⇌ H2O + NAD+ + 2,3,4,5-Tetrahydrodipicolinate  (cytosol)
   Genes: 699185.3.2656.peg

5. L,L-diaminopimelate aminotransferase (irreversible)
   L-glutamate + H2O + H+ + 2,3,4,5-Tetrahydrodipicolinate → LL-2,6-Diaminoheptanedioate + 2-Oxoglutarate  (cytosol)
   Genes: 699185.3.905.peg

6. diaminopimelate epimerase, EC 5.1.1.7
   LL-2,6-Diaminoheptanedioate ⇌ meso-2,6-Diaminoheptanedioate  (cytosol)
   Genes: WP_002367903.1 or HMPREF9376_RS15755

7. Acetyl-L,L-diaminopimelate aminotransferase, EC 2.6.1.-
   2-Oxoglutarate + N6-Acetyl-LL-2,6-diaminoheptanedioate ⇌ N Acetyl L 2 amino 6 oxopimelate + L-glutamate  (cytosol)
   Genes: 699185.3.36.peg or 699185.3.906.peg

8. N-acetyl-L,L-diaminopimelate deacetylase irreversible
   H2O + N6-Acetyl-LL-2,6-diaminoheptanedioate → LL-2,6-Diaminoheptanedioate + Acetate  (cytosol)
   Genes: 699185.3.2315_17.peg

Subsystem: Lysine metabolism